Organism: Methylococcus capsulatus
Category: Metabolite Pathway / Metabolic
Propagated by homology from SMP0002075

## Description
The degradation of deoxycytidine starts with deoxycytidine being introduced into the cytosol through either a nupG or nupC symporter. Once inside, it can can be degrade through water,a hydrogen ion and a deoxycytidien deaminsa resultin in the release of a ammonium and a a deoxyuridine. The deoxyuridine is then degraded through a uracil phosphorylase resulting in the release of a deoxyribose 1-phosphate and a uracil. The degradation of thymidine starts with thymidine being introduced into the cytosol through either a nupG or nupC symporter. Thymidine is then degrades through a phosphorylase resulting in the release of a thymine and a deoxyribose 1-phosphate.

Pathway: Pyrimidine Deoxyribonucleosides Degradation (SMP0498600)